filtered-Reactions.tbl (DriesClose/Validation-PaRMMoSaHN): ARGSYN-SUCC-PWY
Organism: an organism or community that the file does not name
5 reactions and 7 genes.

1. hydrogen-carbonate:L-glutamine amido-ligase (ADP-forming, carbamate-phosphorylating), EC 6.3.5.5, 2.7.2.9
   H2O + 2 ATP + L-Glutamine + H2CO3 → 2 H+ + 2 ADP + Phosphate + L-Glutamate + Carbamoylphosphate  (cytosol)
   Genes: (KMAKEL_05115 or KMAKEL_12710) and KMAKEL_05120
   KEGG R00575; MetaNetX MNXR96485

2. N2-succinyl-L-ornithine:2-oxoglutarate 5-aminotransferase, EC 2.6.1.81
   2-Oxoglutarate + N2-Succinyl-L-ornithine ⇌ L-Glutamate + N-Succinyl-L-glutamate 5-semialdehyde  (cytosol)
   Genes: KMAKEL_05580 or KMAKEL_13670
   KEGG R04217; MetaNetX MNXR104477

3. L-Citrulline:L-aspartate ligase (AMP-forming), EC 6.3.4.5
   ATP + L-Aspartate + Citrulline → 2 H+ + AMP + PPi + L-Argininosuccinate  (cytosol)
   Genes: KMAKEL_05600
   MetaNetX MNXR95949

4. 2-(Nomega-L-arginino)succinate arginine-lyase (fumarate-forming), EC 4.3.2.1
   L-Argininosuccinate ⇌ Fumarate + L-Arginine  (cytosol)
   Genes: KMAKEL_01325
   MetaNetX MNXR95948

5. rxn07456, EC 6.3.5.5, 2.7.2.9
   NH3 + 2 ATP + H2CO3 → 2 H+ + 2 ADP + Phosphate + Carbamoylphosphate  (cytosol)
   Genes: (KMAKEL_05115 or KMAKEL_12710) and KMAKEL_05120
   KEGG R07641; MetaNetX MNXR96486

Genes: KMAKEL_05115, KMAKEL_12710, KMAKEL_05120, KMAKEL_01325, KMAKEL_05600, KMAKEL_05580, KMAKEL_13670